Pyrimidine metabolism in an organism or community that the file does not name
Subsystem of BbovisT2Bo (maureencarey/paradigm), a genome-scale metabolic model of an organism or community that the file does not name. It holds 4 reactions and 4 genes.
The model file names no subsystems; reactions are grouped by the subsystem or pathway that their identifiers have in BiGG, VMH, KEGG or MetaCyc, so a group may be only a fragment of its pathway.

1. Nucleoside-triphosphatase (UTP) (NTP7), EC 3.6.1.5, 3.6.1.15, 3.6.1.39
   H2O + UTP → H+ + Phosphate + UDP  (cytoplasm)
   Genes: BBOV_III001450-t26_1-p1
   KEGG R00159; MetaNetX MNXR101933

2. Pyruvate kinase(5) (PYK5), EC 2.7.1.40
   H+ + IDP + Phosphoenolpyruvate → ITP + Pyruvate  (cytoplasm)
   Genes: BBOV_III010130-t26_1-p1
   KEGG R00724; MetaNetX MNXR103374

3. Aspartate carbamoyltransferase, cytosol (ASPCT_1), EC 2.1.3.2
   L-Aspartate + Carbamoyl phosphate → N-Carbamoyl-L-aspartate + Phosphate  (cytoplasm)
   Genes: BBOV_I003660-t26_1-p1
   Rhea 20014, 20016; KEGG R01397; MetaNetX MNXR96080

4. Dihydroorotate oxidase, mitochondria (DHROmc), EC 1.3.99.11
   (S)-Dihydroorotate + H+ + O2 → Hydrogen peroxide + Orotate  (cytoplasm)
   Genes: BBOV_II007190-t26_1-p1
   Rhea 15442, 15441; MetaNetX MNXR97426

Genes: BBOV_III001450-t26_1-p1, BBOV_III010130-t26_1-p1, BBOV_I003660-t26_1-p1, BBOV_II007190-t26_1-p1